Fatty acid biosynthesis (even-chain) in Homo sapiens
Subsystem of Generic genome-scale metabolic model of Homo sapiens (QuantitativeBiology/ai-hackathon-humangem), a genome-scale metabolic model of Homo sapiens. It holds 32 reactions and 6 genes.

- acetyl-[ACP] + H+ + malonyl-[ACP] => [ACP] + acetoacetyl-[ACP] + CO2 in the cytosol. fatty-acid synthase system (acetyl-[ACP]) (EC 2.3.1.85, 2.3.1.179), encoded by OXSM or FASN. PMID 11750882, 4452359, 6137188, 7567999, 7834997, 8962082.
- acetoacetyl-[ACP] + H+ + NADPH => (R)-3-hydroxybutanoyl-[ACP] + NADP+ in the cytosol. (3R)-3-hydroxybutanoyl-[acyl-carrier protein]:NADP+ oxidoreductase (EC 2.3.1.85, 2.3.1.86, 1.1.1.100), encoded by FASN. PMID 11750882, 4452359, 6137188, 7567999, 7834997, 8962082.
- (R)-3-hydroxybutanoyl-[ACP] => but-2-enoyl-[ACP] + H2O in the cytosol. (3R)-3-hydroxybutanoyl-[acyl-carrier-protein] hydro-lyase (EC 2.3.1.85, 4.2.1.59), encoded by FASN. PMID 6137188, 8962082.
- but-2-enoyl-[ACP] + H+ + NADPH => butyryl-[ACP] + NADP+ in the cytosol. butyryl-[acp]:NADP+ trans-2-oxidoreductase (EC 2.3.1.85, 1.3.1.39), encoded by PECR or MECR or FASN.
- butyryl-[ACP] + H+ + malonyl-[ACP] => [ACP] + 3-oxohexanoyl-[ACP] + CO2 in the cytosol. fatty-acid synthase system (butyryl-[ACP]) (EC 2.3.1.85, 2.3.1.41, 2.3.1.179), encoded by OXSM or FASN. PMID 11750882, 4452359, 6137188, 7567999, 7834997, 8962082.
- 3-oxohexanoyl-[ACP] + H+ + NADPH => D-3-hydroxyhexanoyl-[ACP] + NADP+ in the cytosol. (3R)-3-hydroxyhexanoyl-[acyl-carrier-protein]:NADP+ oxidoreductase (EC 2.3.1.85, 2.3.1.86, 1.1.1.100), encoded by FASN. PMID 11750882, 4452359, 6137188, 7567999, 7834997, 8962082.
- D-3-hydroxyhexanoyl-[ACP] => (2E)-hexenoyl-[ACP] + H2O in the cytosol. (3R)-3-hydroxybutanoyl-[acyl-carrier-protein] hydro-lyase (EC 2.3.1.85, 4.2.1.59), encoded by FASN. PMID 7567999.
- (2E)-hexenoyl-[ACP] + H+ + NADPH => hexanoyl-[ACP] + NADP+ in the cytosol. hexanoyl-[acp]:NADP+ trans-2-oxidoreductase (EC 2.3.1.85, 1.3.1.39), encoded by FASN. PMID 7567999.
- H+ + hexanoyl-[ACP] + malonyl-[ACP] => [ACP] + 3-oxooctanoyl-[ACP] + CO2 in the cytosol. fatty-acid synthase system (hexanoyl-[ACP]) (EC 2.3.1.85, 2.3.1.41, 2.3.1.179), encoded by OXSM or FASN. PMID 11750882, 4452359, 6137188, 7567999, 7834997, 8962082.
- 3-oxooctanoyl-[ACP] + H+ + NADPH => (R)-3-hydroxyoctanoyl-[ACP] + NADP+ in the cytosol. (3R)-3-hydroxyoctanoyl-[acyl-carrier-protein]:NADP+ oxidoreductase (EC 2.3.1.85, 2.3.1.86, 1.1.1.100), encoded by FASN. PMID 11750882, 4452359, 6137188, 7567999, 7834997, 8962082.
- (R)-3-hydroxyoctanoyl-[ACP] => (2E)-octenoyl-[ACP] + H2O in the cytosol. (3R)-3-hydroxyoctanoyl-[acyl-carrier-protein] hydro-lyase (EC 2.3.1.85, 4.2.1.59), encoded by FASN. PMID 7567999.
- (2E)-octenoyl-[ACP] + H+ + NADPH => NADP+ + octanoyl-[ACP] in the cytosol. octanoyl-[acp]:NADP+ trans-2-oxidoreductase (EC 2.3.1.85, 1.3.1.39), encoded by FASN. PMID 7567999.
- H+ + malonyl-[ACP] + octanoyl-[ACP] => [ACP] + 3-oxodecanoyl-[ACP] + CO2 in the cytosol. fatty-acid synthase system (malonyl-[ACP]) (EC 2.3.1.85, 2.3.1.41, 2.3.1.179), encoded by OXSM or FASN. PMID 11750882, 4452359, 6137188, 7567999, 7834997, 8962082.
- 3-oxodecanoyl-[ACP] + H+ + NADPH => (R)-3-hydroxydecanoyl-[ACP] + NADP+ in the cytosol. (3R)-3-hydroxydecanoyl-[acyl-carrier-protein]:NADP+ oxidoreductase (EC 2.3.1.85, 2.3.1.86, 1.1.1.100), encoded by FASN. PMID 11750882, 4452359, 6137188, 7567999, 7834997, 8962082.
- (R)-3-hydroxydecanoyl-[ACP] => (2E)-decenoyl-[ACP] + H2O in the cytosol. (3R)-3-hydroxydecanoyl-[acyl-carrier-protein] hydro-lyase (EC 2.3.1.85, 4.2.1.59), encoded by FASN. PMID 7567999.
- (2E)-decenoyl-[ACP] + H+ + NADPH => decanoyl-[ACP] + NADP+ in the cytosol. decanoyl-[acp]:NADP+ trans-2-oxidoreductase (EC 2.3.1.85, 1.3.1.39), encoded by FASN. PMID 7567999.
- decanoyl-[ACP] + H+ + malonyl-[ACP] => [ACP] + 3-oxododecanoyl-[ACP] + CO2 in the cytosol. fatty-acid synthase system (decanoyl-[ACP]) (EC 2.3.1.85, 2.3.1.41, 2.3.1.179), encoded by OXSM or FASN. PMID 11750882, 4452359, 6137188, 7567999, 7834997, 8962082.
- 3-oxododecanoyl-[ACP] + H+ + NADPH => D-3-hydroxydodecanoyl-[ACP] + NADP+ in the cytosol. (3R)-3-hydroxydodecanoyl-[acyl-carrier-protein]:NADP+ oxidoreductase (EC 2.3.1.85, 2.3.1.86, 1.1.1.100), encoded by FASN. PMID 11750882, 4452359, 6137188, 7567999, 7834997, 8962082.
- D-3-hydroxydodecanoyl-[ACP] => (2E)-dodecenoyl-[ACP] + H2O in the cytosol. (3R)-3-hydroxydodecanoyl-[acyl-carrier-protein] hydro-lyase (EC 2.3.1.85, 4.2.1.59), encoded by FASN. PMID 7567999.
- (2E)-dodecenoyl-[ACP] + H+ + NADPH => dodecanoyl-[ACP] + NADP+ in the cytosol. dodecanoyl-[acp]:NADP+ trans-2-oxidoreductase (EC 2.3.1.85, 1.3.1.39), encoded by FASN. PMID 7567999.
- dodecanoyl-[ACP] + H+ + malonyl-[ACP] => [ACP] + 3-oxotetradecanoyl-[ACP] + CO2 in the cytosol. fatty-acid synthase system (dodecanoyl-[ACP]) (EC 2.3.1.85, 2.3.1.41, 2.3.1.179), encoded by OXSM or FASN. PMID 11750882, 4452359, 6137188, 7567999, 7834997, 8962082.
- 3-oxotetradecanoyl-[ACP] + H+ + NADPH <=> HMA + NADP+ in the cytosol. (3R)-3-hydroxytetradecanoyl-[acyl-carrier-protein]:NADP+ oxidoreductase (EC 2.3.1.85, 2.3.1.86, 1.1.1.100), encoded by FASN. PMID 11750882, 4452359, 6137188, 7567999, 7834997, 8962082.
- HMA => (2E)-tetradecenoyl-[ACP] + H2O in the cytosol. (3R)-3-hydroxytetradecanoyl-[acyl-carrier-protein] hydro-lyase (EC 2.3.1.85, 4.2.1.59), encoded by FASN. PMID 7567999.
- (2E)-tetradecenoyl-[ACP] + H+ + NADPH => NADP+ + tetradecanoyl-[ACP] in the cytosol. tetradecanoyl-[acp]:NADP+ trans-2-oxidoreductase (EC 2.3.1.85, 1.3.1.39), encoded by FASN. PMID 7567999.
- H+ + malonyl-[ACP] + tetradecanoyl-[ACP] => [ACP] + 3-oxohexadecanoyl-[ACP] + CO2 in the cytosol. fatty-acid synthase system (malonyl-[ACP]) (EC 2.3.1.85, 2.3.1.41, 2.3.1.179), encoded by OXSM or FASN. PMID 11750882, 4452359, 6137188, 7567999, 7834997, 8962082.
- 3-oxohexadecanoyl-[ACP] + H+ + NADPH => (R)-3-hydroxypalmitoyl-[ACP] + NADP+ in the cytosol. (3R)-3-hydroxypalmitoyl-[acyl-carrier-protein]:NADP+ oxidoreductase (EC 2.3.1.85, 2.3.1.86, 1.1.1.100), encoded by FASN. PMID 11750882, 4452359, 6137188, 7567999, 7834997, 8962082.
- (R)-3-hydroxypalmitoyl-[ACP] => (2E)-hexadecenoyl-[ACP] + H2O in the cytosol. (3R)-3-hydroxypalmitoyl-[acyl-carrier-protein] hydro-lyase (EC 2.3.1.85, 4.2.1.59), encoded by FASN. PMID 7567999.
- (2E)-hexadecenoyl-[ACP] + H+ + NADPH => hexadecanoyl-[ACP] + NADP+ in the cytosol. hexadecanoyl-[acp]:NADP+ trans-2-oxidoreductase (EC 2.3.1.85, 1.3.1.39), encoded by FASN. PMID 7567999.
- acetyl-CoA + carboxybiotin-carboxyl-carrier => apoC-lys_btn + malonyl-CoA in the mitochondria. acetyl-CoA:carbon-dioxide ligase (ADP-forming) (EC 6.4.1.2), encoded by ACACB. PMID 10677481, 16721829, 17126822, 235695, 24055, 6116153, 6116159, 6116163, 6138355, 7732023, 9099716.
- apoC-lys_btn + ATP + HCO3- => ADP + carboxybiotin-carboxyl-carrier + H+ + Pi in the mitochondria. MAR20112 (EC 6.4.1.2), encoded by ACACB. PMID 10677481, 16721829, 17126822, 235695, 24055, 6116153, 6116159, 6116163, 6138355, 7732023, 9099716.
- apoC-lys_btn + ATP + HCO3- => ADP + carboxybiotin-carboxyl-carrier + H+ + Pi in the cytosol. biotin-carboxyl-carrier-protein:carbon-dioxide ligase (ADP-forming) (EC 6.3.4.14), encoded by ACACA.
- acetyl-CoA + carboxybiotin-carboxyl-carrier => apoC-lys_btn + malonyl-CoA in the cytosol. carboxybiotin-carboxyl-carrier-protein:acetyl-CoA carboxytransferase (EC 6.4.1.2), encoded by ACACA.

Genes: OXSM, FASN, PECR, MECR, ACACB, ACACA